286636.3 (emmamglass/PATHGENN): Chlorocyclohexane and chlorobenzene degradation
Organism: Streptococcus pyogenes MGAS10394
5 reactions and 3 genes.
The model file names no subsystems; reactions are grouped by the subsystem or pathway that their identifiers have in BiGG, VMH, KEGG or MetaCyc, so a group may be only a fragment of its pathway.
Identifiers like too:C7K38_03785 are KEGG genes, often of other species, which seem to stand in for this genome's matching genes.

reaction | equation | compartment | EC | gene rule | PMID
rxn03706_c: rxn03706 | 4-Chlorocatechol + O2 => 5-Chloro-2-hydroxymuconic semialdehyde + H+ | cytosol | 1.13.11.2 | too:C7K38_03785 or spa:M6_Spy1786 | -
rxn20040_c: 1,3,4,6-Tetrachloro-1,4-cyclohexadiene chlorohydrolase | 1,3,4,6-Tetrachloro-1,4-cyclohexadiene + H2O <=> H+ + Cl- + 2,4,5-Trichloro-2,5-cyclohexadiene-1-ol | cytosol | 3.8.1.5 | dia:Dtpsy_1592 | -
rxn20041_c: LINB2-RXN | 2,4,5-Trichloro-2,5-cyclohexadiene-1-ol + H2O <=> Cl- + 2,5-Dichloro-2,5-cyclohexadiene-1,4-diol + H+ | cytosol | 3.8.1.5 | dia:Dtpsy_1592 | -
rxn07484_c: beta-hexachlorocyclohexane halidohydrolase | beta-BHC + H2O <=> beta-2,3,4,5,6-Pentachlorocyclohexanol + H+ + Cl- | cytosol | 3.8.1.5 | dia:Dtpsy_1592 | -
rxn07485_c: beta-2,3,4,5,6-Pentachlorocyclohexanol halidohydrolase | H2O + beta-2,3,4,5,6-Pentachlorocyclohexanol <=> beta-2,3,5,6-Tetrachloro-1,4-cyclohexanediol + H+ + Cl- | cytosol | 3.8.1.5 | dia:Dtpsy_1592 | -

Genes: too:C7K38_03785, spa:M6_Spy1786, dia:Dtpsy_1592